One subsystem of SRR9222152.asm1 (Gibbons-Lab/2021_microbiome_course_data), a genome-scale metabolic model of an organism or community that the file does not name: 6 reactions and 6 genes.
The model file names no subsystems; reactions are grouped by the subsystem or pathway that their identifiers have in BiGG, VMH, KEGG or MetaCyc, so a group may be only a fragment of its pathway.

reaction | equation | compartment | EC | gene rule | PMID
Benzaldehyde dehydrogenase | Benzaldehyde + H2O + Nicotinamide adenine dinucleotide <-> Benzoate + 2 H+ + Nicotinamide adenine dinucleotide - reduced | cytosol | 1.2.1.28, 1.2.1.29 | k141_1319_325 | -
Benzoate CoA ligase | ATP + Benzoate + Coenzyme A + 4 H+ -> AMP + Benzoyl-CoA + Diphosphate | cytosol | 6.2.1.25 | k141_1319_204 | -
Benzoylsuccinyl-CoA thiolase | Coenzyme A + 4 H+ + O-Succinylbenzoyl-CoA <-> Benzoyl-CoA + Succinyl-CoA | cytosol | - | - | -
Benzylsuccinate synthase | Fumarate + Toluene <-> Benzylsuccinate | cytosol | 4.1.99.11 | k141_1866_54 and k141_1866_55 | -
2-[hydroxy(phenyl)methyl]-succinyl-CoA dehydrogenase | (Hydroxymethylphenyl)succinyl-CoA + Nicotinamide adenine dinucleotide <-> H+ + Nicotinamide adenine dinucleotide - reduced + O-Succinylbenzoyl-CoA | cytosol | - | k141_1319_246 and k141_1728_81 | -
4-hydroxybenzaldehyde dehydrogenase | 4-Hydroxybenzaldehyde + H2O + Nicotinamide adenine dinucleotide <-> 4-Hydroxybenzoate + 2 H+ + Nicotinamide adenine dinucleotide - reduced | cytosol | 1.2.1.28, 1.2.1.64 | k141_1319_325 | -

Subsystem: Aromatic Compound degradation